Alanine and Aspartate Metabolism in an organism or community that the file does not name
Subsystem of Synechocystis-fame.v1 (cnapy-org/metabolic-pathway-maps), a genome-scale metabolic model of an organism or community that the file does not name. It holds 6 reactions.
The model file names no subsystems; reactions are grouped by the subsystem or pathway that their identifiers have in BiGG, VMH, KEGG or MetaCyc, so a group may be only a fragment of its pathway.

reaction | equation | compartment | EC | gene rule | PMID
alanine racemase | L-Alanine <-> D-Alanine | cytosol | 5.1.1.1 | - | -
aspartate-semialdehyde dehydrogenase, irreversible | H+ + Nicotinamide adenine dinucleotide phosphate - reduced + 4-Phospho-L-aspartate -> Nicotinamide adenine dinucleotide phosphate + Phosphate + L-Aspartate 4-semialdehyde | cytosol | - | - | -
L-asparaginase | H2O + L-Asparagine -> L-Aspartate + Ammonium | cytosol | 3.5.1.1, 3.5.1.38, 3.5.5.4 | - | -
aspartate transaminase | 2-Oxoglutarate + L-Aspartate <-> L-Glutamate + Oxaloacetate | cytosol | 2.6.1.1 | - | -
L-aspartate oxidase | L-Aspartate + H2O + O2 -> Ammonium + Oxaloacetate + Hydrogen peroxide | cytosol | 1.4.3.16, 1.4.3.2 | - | -
asparagine synthase (glutamine-hydrolysing) | ATP + H2O + L-Glutamine + L-Aspartate -> H+ + Diphosphate + L-Glutamate + AMP + L-Asparagine | cytosol | 6.3.5.4 | - | -